Path2Models BMID000000142541: Nitrogen metabolism
Organism: Blattabacterium sp. (Blatta orientalis) str. Tarazona
4 reactions and 2 genes.
The model assigns no subsystems; reactions are grouped by the KEGG pathway of their KEGG reaction, so a group may be only a fragment of its pathway. Arrows are two-way because the pipeline did not curate directions.

reaction | equation | compartment | EC | gene rule | PMID
MNXR32818_i: L-glutamate:NAD+ oxidoreductase (deaminating) | H2O + NAD(+) + L-glutamate <=> H(+) + NADH(2-) + NH4(+) + 2-oxoglutarate | intracellular | 1.4.1.2, 1.4.1.3, 1.4.1.4 | BLBBOR_123 or BLBBOR_354 | -
MNXR33333_i: L-Glutamate:NADP+ oxidoreductase (deaminating) | H2O + NADP(+) + L-glutamate <=> H(+) + NH4(+) + 2-oxoglutarate + NADPH | intracellular | 1.4.1.13, 1.4.1.2, 1.4.1.3, 1.4.1.4 | BLBBOR_123 or BLBBOR_354 | -
MNXR31608_i: L-glutamate:NAD+ oxidoreductase (transaminating) | H(+) + NADH(2-) + 2-oxoglutarate + L-glutamine zwitterion <=> NAD(+) + 2 L-glutamate | intracellular | 1.4.1.14 | BLBBOR_123 or BLBBOR_354 | -
MNXR31609_i: L-Glutamate:NADP+ oxidoreductase (transaminating) | H(+) + 2-oxoglutarate + L-glutamine zwitterion + NADPH <=> NADP(+) + 2 L-glutamate | intracellular | 1.4.1.13 | BLBBOR_123 or BLBBOR_354 | -

Genes: BLBBOR_123, BLBBOR_354